# Cationic antimicrobial peptide (CAMP) resistance - Bacillus subtilis subsp. subtilis BAB-1
KEGG pathway bsy01503
Organism: Bacillus subtilis subsp. subtilis BAB-1 (Prokaryotes > Bacteria > Bacilli > Bacillus)
The steps and any description are KEGG's general ones. This genome's genes are matched to them by orthology.
Class: Human Diseases > Drug resistance: antimicrobial

Cationic antimicrobial peptides (CAMPs) play an important role in host defense against microbial infection and are key components of the innate immune response. These are found among all classes of life ranging from prokaryotes to humans. In addition to the natural peptides, thousands of synthetic variants have been produced. CAMPs weaken the integrity of the bacterial inner and outer membranes and subsequently kill bacterial cells. On the other hand, bacteria have developed a number of mechanisms against CAMPs. These resistance mechanisms include decreased affinity to CAMPs by substitution of anionic cell surface constituents with cationic molecules; biosynthesis and crosslinking of cell envelope components; external trapping mechanisms that bind or neutralize the CAMPs by direct secretion of proteins, or the release of CAMPs binding molecules from the host cell surface; membrane efflux pumps; and production of peptidases.

Interactions and regulation (reference wiring, genes placed by orthology):
I653_18915 [dltD] binds I653_18905 [dltB].
I653_18910 [dltC] binds D-Alanine.

Genes:
I653_11605: hypothetical protein [K01448; EC 3.5.1.28]
I653_13120: hypothetical protein [K01448; EC 3.5.1.28]
I653_17350: Autolysin LytC [K01448; EC 3.5.1.28]
I653_08940: N-acetylmuramoyl-L-alanine amidase [K01448; EC 3.5.1.28]
I653_00775: N-acetylmuramoyl-L-alanine amidase [K01448; EC 3.5.1.28]
I653_06610: serine protease Do (heat-shock protein) [K04771; EC 3.4.21.107]
I653_15940: HtrA-like serine protease [K04771; EC 3.4.21.107]
I653_18900: D-alanine--poly(phosphoribitol) ligase subunit 1 [K03367; EC 6.1.1.13]
I653_18905: putative D-alanine esterase for lipoteichoic acid and wall teichoic acid [K03739]
I653_18910: D-alanine--poly(phosphoribitol) ligase subunit 2 [K14188; EC 6.1.1.13]
I653_18915: putative D-alanine esterase for lipoteichoic acid and wall teichoic acid synthesis [K03740]
I653_04225: phospholipids lysinylation protein [K14205; EC 2.3.2.3]
